One subsystem of KBase model GCF_000271665.2, a genome-scale metabolic model of Pelosinus fermentans JBW45: 3 reactions and 10 genes.
The model file names no subsystems; reactions are grouped by the subsystem or pathway that their identifiers have in BiGG, VMH, KEGG or MetaCyc, so a group may be only a fragment of its pathway.

reaction | equation | compartment | EC | gene rule | PMID
ATP:glycerol 3-phosphotransferase | ATP + Glycerol ⇌ ADP + H+ + Glycerol-3-phosphate | cytosol | 2.7.1.30 | JBW_RS04340 | -
Glycerol:NAD+ oxidoreductase | NAD + Glycerol ⇌ NADH + H+ + D-Glyceraldehyde | cytosol | 1.1.1.-, 1.1.1.1, 1.1.1.21 | JBW_RS21255 and JBW_RS16395 and JBW_RS16670 and JBW_RS08930 and JBW_RS17905 and JBW_RS20085 and JBW_RS20100 and JBW_RS08875 | -
D-Glyceraldehyde:NAD+ oxidoreductase | H2O + NAD + D-Glyceraldehyde → NADH + 2 H+ + Glycerate | cytosol | 1.2.1.3 | JBW_RS22410 | -

Genes: JBW_RS04340, JBW_RS21255, JBW_RS16395, JBW_RS16670, JBW_RS08930, JBW_RS17905, JBW_RS20085, JBW_RS20100, JBW_RS08875, JBW_RS22410

Subsystem: Glycerolipid metabolism